Cardiolipin Biosynthesis CL(8:0/15:0/22:0/22:0) (SMP0310919)

Organism: Mus musculus
Category: Metabolite Pathway / Metabolic

Reactions among these elements
1. Dihydroxyacetone phosphate + NADH => Glycerol 3-phosphate + NAD; enzyme: Glycerol-3-phosphate dehydrogenase [NAD(+)], cytoplasmic (Gpd1)
2. Octanoyl-CoA + Glycerol 3-phosphate => Coenzyme A + LysoPA(8:0/0:0); enzyme: Glycerol-3-phosphate acyltransferase (Gpam)
3. LysoPA(8:0/0:0) + Pentadecanoyl-CoA => Coenzyme A + PA(8:0/15:0); enzyme: 1-Acyl-sn-glycerol-3-phosphate acyltransferase epsilon

Proteins
Glycerol-3-phosphate dehydrogenase [NAD(+)], cytoplasmic (Gpd1, P13707); Glycerol-3-phosphate dehydrogenase [NAD(+)], cytoplasmic (Gpd1, Q5DTS5); 1-Acyl-sn-glycerol-3-phosphate acyltransferase epsilon (Agpat5, Q9D1E8); 1-acyl-sn-glycerol-3-phosphate acyltransferase epsilon (Agpat5, Q8CGN6); Phosphatidate cytidylyltransferase 2 (Cds2, Q99L43); Phosphatidate cytidylyltransferase 2 (Cds2, Q6NSU1); CDP-diacylglycerol--glycerol-3-phosphate 3-phosphatidyltransferase, mitochondrial (Pgs1, Q8BHF7); CDP-diacylglycerol--glycerol-3-phosphate 3-phosphatidyltransferase, mitochondrial (Pgs1, Q8R4R7); Phosphatidylglycerophosphatase and protein-tyrosine phosphatase 1 (Ptpmt1, Q66GT5); Phosphatidylglycerophosphatase and protein-tyrosine phosphatase 1 (Ptpmt1, Q9D622); Glycerol-3-phosphate acyltransferase; Cardiolipin synthase

Genes in the diagram
Gpam, Crls1

Metabolites
CDP-DG(22:0/22:0); Coenzyme A; Cytidine monophosphate; Cytidine triphosphate; Dihydroxyacetone phosphate; Glycerol 3-phosphate; Hydrogen Ion; LysoPA(8:0/0:0); NAD; NADH; Octanoyl-CoA; PA(8:0/15:0); Pentadecanoyl-CoA; PG(16:0/16:0); Phosphate; Pyrophosphate; Water

Summary
Cardiolipin (CL) is an important component of the inner mitochondrial membrane where it constitutes about 20% of the total lipid composition. It is essential for the optimal function of numerous enzymes that are involved in mitochondrial energy metabolism (Wikipedia). Cardiolipin biosynthesis occurs mainly in the mitochondria, but there also exists an alternative synthesis route for CDP-diacylglycerol that takes place in the endoplasmic reticulum. This second route may supplement this pathway. All membrane-localized enzymes are coloured dark green in the image. First, dihydroxyacetone phosphate (or glycerone phosphate) from glycolysis is used by the cytosolic enzyme glycerol-3-phosphate dehydrogenase [NAD(+)] to synthesize sn-glycerol 3-phosphate. Second, the mitochondrial outer membrane enzyme glycerol-3-phosphate acyltransferase esterifies an acyl-group to the sn-1 position of sn-glycerol 3-phosphate to form 1-acyl-sn-glycerol 3-phosphate (lysophosphatidic acid or LPA). Third, the enzyme 1-acyl-sn-glycerol-3-phosphate acyltransferase converts LPA into phosphatidic acid (PA or 1,2-diacyl-sn-glycerol 3-phosphate) by esterifying an acyl-group to the sn-2 position of the glycerol backbone. PA is then transferred to the inner mitochondrial membrane to continue cardiolipin synthesis. Fourth, magnesium-dependent phosphatidate cytidylyltransferase catalyzes the conversion of PA into CDP-diacylglycerol. Fifth, CDP-diacylglycerol--glycerol-3-phosphate 3-phosphatidyltransferase synthesizes phosphatidylglycerophosphate (PGP). Sixth, phosphatidylglycerophosphatase and protein-tyrosine phosphatase dephosphorylates PGP to form phosphatidylglycerol (PG). Last, cardiolipin synthase catalyzes the synthesis of cardiolipin by transferring a phosphatidyl group from a second CDP-diacylglycerol to PG. It requires a divalent metal cation cofactor.

References
PMID 3027100, PMID 3755721, PMID 3015943, PMID 1721057, PMID 16682971, PMID 16141072